One subsystem of AGORA 1.03 Campylobacter lari RM2100, a genome-scale metabolic model of Campylobacter lari RM2100: 11 reactions and 5 genes.

1. 5aizc decarboxylase
   5-amino-1-(5-phospho-D-ribosyl)imidazole-4-carboxylate + proton → 5-amino-1-(5-phospho-D-ribosyl)imidazole + carbon dioxide  (cytosol)
   Genes: (g.726.peg.1300 and unknown gene) or g.726.peg.1300

2. Adenosine Deaminase, EC 3.5.4.4
   Adenosine + Water + proton → Inosine + Ammonium  (cytosol)
   Genes: g.726.peg.1572

3. Purine-Nucleoside Phosphorylase (Inosine), EC 2.4.2.1, 2.4.2.15
   Inosine + hydrogenphosphate ⇌ Hypoxanthine + alpha-D-Ribose 1-phosphate  (cytosol)
   Genes: g.726.peg.406

4. Purine-Nucleoside Phosphorylase (Deoxyinosine), EC 2.4.2.1, 2.4.2.4
   Deoxyinosine + hydrogenphosphate ⇌ 2-Deoxy-D-ribose 1-phosphate + Hypoxanthine  (cytosol)
   Genes: g.726.peg.406

5. Purine-Nucleoside Phosphorylase (Deoxyadenosine), EC 2.4.2.1
   2-deoxyadenosine + hydrogenphosphate ⇌ 2-Deoxy-D-ribose 1-phosphate + Adenine  (cytosol)
   Genes: g.726.peg.406

6. Purine-Nucleoside Phosphorylase (Deoxyguanosine), EC 2.4.2.1, 2.4.2.4
   Deoxyguanosine + hydrogenphosphate ⇌ 2-Deoxy-D-ribose 1-phosphate + Guanine  (cytosol)
   Genes: g.726.peg.406

7. Guanine Deaminase, EC 3.5.4.3
   Guanine + Water + proton → Ammonium + Xanthine  (cytosol)
   Genes: g.726.peg.1572

8. Purine-Nucleoside Phosphorylase (Guanosine), EC 2.4.2.1, 2.4.2.15
   Guanosine + hydrogenphosphate ⇌ Guanine + alpha-D-Ribose 1-phosphate  (cytosol)
   Genes: g.726.peg.406

9. adenosine hydrolase, EC 3.2.2.1, 3.2.2.7, 3.2.2.8
   Adenosine + Water → Adenine + D-ribose  (cytosol)
   Genes: g.726.peg.72

10. 5-Nucleotidase (IMP), EC 3.1.3.5, 3.1.3.99
   Water + IMP → Inosine + hydrogenphosphate  (cytosol)

11. Ureidoglycine aminohydrolase
   Water + Ureidoglycine ⇌ Ammonium + (-)-Ureidoglycolate  (cytosol)
   Genes: g.726.peg.1491

Subsystem: Purine catabolism